Propanoate metabolism in Enterobacter sp. (strain 638)
Subsystem of Path2Models BMID000000141544, a genome-scale metabolic model of Enterobacter sp. (strain 638). It holds 16 reactions and 25 genes.
The model assigns no subsystems; reactions are grouped by the KEGG pathway of their KEGG reaction, so a group may be only a fragment of its pathway. Arrows are two-way because the pipeline did not curate directions.

- CoA + acetoacetyl-CoA(4-) ⇌ 2 acetyl-CoA(4-) in the intracellular. Acetyl-CoA:acetyl-CoA C-acetyltransferase (EC 2.3.1.16, 2.3.1.9), encoded by Ent638_3299.
- H(+) + malonyl-CoA(5-) + ADP + phosphate ⇌ acetyl-CoA(4-) + ATP + bicarbonate in the intracellular. Acetyl-CoA:carbon-dioxide ligase (ADP-forming) (EC 6.4.1.2), encoded by Ent638_0723 or Ent638_2865 or Ent638_3693 or Ent638_3694.
- H2O + acryloyl-CoA(4-) ⇌ 3-hydroxypropanoyl-CoA(4-) in the intracellular. 3-Hydroxypropionyl-CoA hydro-lyase (EC 4.2.1.116, 4.2.1.17), encoded by Ent638_2881 or Ent638_3949.
- 3-oxopropanoate + L-glutamate ⇌ beta-alanine zwitterion + 2-oxoglutarate in the intracellular. beta-alanine:2-oxoglutarate aminotransferase (EC 2.6.1.19, 2.6.1.55), encoded by Ent638_3864.
- 3-oxopropanoate + L-alanine zwitterion ⇌ beta-alanine zwitterion + pyruvate in the intracellular. L-Alanine:3-oxopropanoate aminotransferase (EC 2.6.1.18), encoded by Ent638_3864.
- methylglyoxal + phosphate ⇌ glycerone phosphate in the intracellular. glycerone-phosphate phosphate-lyase (methylglyoxal-forming) (EC 4.2.3.3), encoded by Ent638_1475.
- ATP + propionate ⇌ propanoyl phosphate + ADP in the intracellular. ATP:propanoate phosphotransferase (EC 2.7.2.1, 2.7.2.15), encoded by Ent638_3562 or Ent638_2840.
- CoA + propanoyl phosphate ⇌ propionyl-CoA(4-) + phosphate in the intracellular. propanoyl-CoA:phosphate propanoyltransferase (EC 2.3.1.8, 2.3.1.n10), encoded by Ent638_2841.
- formate + propionyl-CoA(4-) ⇌ CoA + 2-oxobutanoate in the intracellular. propanoyl-CoA:formate C-propanoyltransferase (EC 2.3.1.54), encoded by Ent638_1317 or Ent638_1423 or Ent638_3561.
- H(+) + NADH(2-) + 2-oxobutanoate ⇌ 2-hydroxybutyrate + NAD(+) in the intracellular. 2-Hydroxybutyrate:NAD+ oxidoreductase (EC 1.1.1.27), encoded by Ent638_2002.
- H(+) + NADH(2-) + propanal ⇌ propan-1-ol + NAD(+) in the intracellular. Propane-1,3-diol:NAD+ 1-oxidoreductase (EC 1.1.1.1, 1.1.1.202), encoded by MetaCyc_GJC8_1888_MONOMER or MetaCyc_GJC8_269_MONOMER or MetaCyc_GJC8_1684_MONOMER or MetaCyc_GJC8_1916_MONOMER or MetaCyc_GJC8_2029_MONOMER.
- H(+) + AMP + propionyl-CoA(4-) ⇌ CoA + propanoyl-AMP(1-) in the intracellular. Propionyladenylate:CoA propionyltransferase (EC 6.2.1.1, 6.2.1.17), encoded by Ent638_0276.
- H(+) + ATP + propionate ⇌ diphosphate(3-) + propanoyl-AMP(1-) in the intracellular. ATP:propanoate adenylyltransferase (EC 2.8.3.1, 6.2.1.1, 6.2.1.17), encoded by Ent638_0276.
- (2S,3R)-3-hydroxybutane-1,2,3-tricarboxylate ⇌ (Z)-but-2-ene-1,2,3-tricarboxylate + H2O in the intracellular. (2S,3R)-3-Hydroxybutane-1,2,3-tricarboxylate hydro-lyase (EC 4.2.1.99), encoded by Ent638_0665.
- ADP + phosphate + succinyl-CoA(5-) ⇌ CoA + succinate(2-) + ATP in the intracellular. Succinate:CoA ligase (ADP-forming) (EC 6.2.1.4, 6.2.1.5), encoded by Ent638_1228 or Ent638_1229.
- H(+) + CoA + succinate(2-) + GTP ⇌ GDP(2-) + phosphate + succinyl-CoA(5-) in the intracellular. Succinate:CoA ligase (GDP-forming) (EC 6.2.1.4), encoded by Ent638_1228 or Ent638_1229.

Genes: Ent638_1228, Ent638_1229, Ent638_3299, Ent638_2881, Ent638_3949, Ent638_3864, Ent638_1475, Ent638_0723, Ent638_2865, Ent638_3693, Ent638_3694, Ent638_2841, Ent638_1317, Ent638_1423, Ent638_3561, Ent638_3562, Ent638_2840, Ent638_0665, Ent638_0276, Ent638_2002, MetaCyc_GJC8_1888_MONOMER, MetaCyc_GJC8_269_MONOMER, MetaCyc_GJC8_1684_MONOMER, MetaCyc_GJC8_1916_MONOMER, MetaCyc_GJC8_2029_MONOMER